Pathway: Degradation of flavonoids - Bacillus cereus FT9
KEGG pathway bcef00946
Organism: Bacillus cereus FT9 (Prokaryotes > Bacteria > Bacilli > Bacillus)
The steps and any description are KEGG's general ones. This genome's genes are matched to them by orthology.
Class: Metabolism > Biosynthesis of other secondary metabolites

Reactions:
  Rutin => Isoquercitrin. Rutin + H2O <=> Isoquercitrin + beta-L-Rhamnose (R13063, EC 3.2.1.40). Catalysed by alpha-L-rhamnosidase: BcrFT9_01781.
  Naringin => Naringenin 7-O-beta-D-glucoside. Naringin + H2O <=> Naringenin 7-O-beta-D-glucoside + beta-L-Rhamnose (R13064, EC 3.2.1.40). Catalysed by alpha-L-rhamnosidase: BcrFT9_01781.
